# Butanoate metabolism - Streptococcus pneumoniae G54 (serotype 19F)
KEGG pathway spx00650
Organism: Streptococcus pneumoniae G54 (serotype 19F) (Prokaryotes > Bacteria > Bacilli > Streptococcus)
Genes are placed on KEGG's reference pathway by orthology. The organism may not use every step.
Class: Metabolism > Carbohydrate metabolism

Reactions
  Acetoacetyl-CoA + Acetyl-CoA => (S)-3-Hydroxy-3-methylglutaryl-CoA. (S)-3-Hydroxy-3-methylglutaryl-CoA + CoA <=> Acetyl-CoA + H2O + Acetoacetyl-CoA (R01978, EC 2.3.3.10). Catalysed by hydroxymethylglutaryl-CoA synthase: mvaS (SPG_1632).
  Propan-2-ol <=> Acetone. Propan-2-ol + NAD+ <=> Acetone + NADH + H+ (R10703, EC 1.1.1.-). Catalysed by alcohol dehydrogenase: SPG_1970.
  Pyruvate => Acetyl-CoA. Acetyl-CoA + Formate <=> CoA + Pyruvate (R00212, EC 2.3.1.54). Catalysed by formate C-acetyltransferase: SPG_0424.
  Pyruvate => (S)-2-Acetolactate. (S)-2-Acetolactate + CO2 <=> 2 Pyruvate (R00226, EC 2.2.1.6). Catalysed by acetolactate synthase I/II/III large subunit: SPG_0407; acetolactate synthase I/III small subunit: SPG_0408.
  (S)-2-Acetolactate => (R)-Acetoin. (S)-2-Acetolactate <=> (R)-Acetoin + CO2 (R02948, EC 4.1.1.5). Catalysed by acetolactate decarboxylase: SPG_1332.
  Butanal => Butanoyl-CoA. Butanal + CoA + NAD+ <=> Butanoyl-CoA + NADH + H+ (R01172, EC 1.2.1.10). Catalysed by acetaldehyde dehydrogenase / alcohol dehydrogenase: SPG_1938.

Compounds on the reference map, across all species
Pyruvate; Acetyl-CoA; L-Glutamate; 2-Oxoglutarate; Succinate; Succinyl-CoA; Fumarate; Methanol; Butanoyl-CoA; Acetoacetate; Acetone; Succinate semialdehyde; Butanoic acid; Acetoacetyl-CoA; 4-Aminobutanoate; (S)-3-Hydroxy-3-methylglutaryl-CoA; (R)-Malate; Diacetyl; (R)-Acetoin; Crotonoyl-CoA; 4-Hydroxybutanoic acid; (R)-3-Hydroxybutanoate; (S)-3-Hydroxybutanoyl-CoA; Maleic acid; Butanal; (S)-Acetoin; Propan-2-ol; Vinylacetyl-CoA; Glutaconyl-1-CoA; Butanoylphosphate; 2-Hydroxyglutarate; (R,R)-Butane-2,3-diol; (S,S)-Butane-2,3-diol; 2-Hydroxyglutaryl-CoA; (R)-3-Hydroxybutanoyl-CoA; (R)-3-((R)-3-Hydroxybutanoyloxy)butanoate; (S)-2-Acetolactate; 1-Butanol; Poly-beta-hydroxybutyrate; 3-Butynoate; 3-Butyn-1-al; 3-Butyn-1-ol; 4-Hydroxybutyryl-CoA; Methyl acetate; meso-2,3-Butanediol; Propane; Butane

Related pathways
  Glycolysis / Gluconeogenesis; Citrate cycle (TCA cycle); Alanine, aspartate and glutamate metabolism; Arginine and proline metabolism; Pyruvate metabolism; Vitamin B6 metabolism
